De Novo Triacylglycerol Biosynthesis TG(i-22:0/18:0/8:0) (SMP0165160)

Organism: Bos taurus
Category: Metabolite Pathway / Metabolic
Propagated by homology from SMP0041794

Description:
A triglyceride (TG, triacylglycerol, TAG, or triacylglyceride) is an ester derived from glycerol and three fatty acids. Triglycerides are the main constituents of body fat in humans and other animals, as well as vegetable fat. They are also present in the blood to enable the bidirectional transference of adipose fat and blood glucose from the liver, and are a major component of human skin oils. (Wikipedia) De novo biosynthesis of triglycerides is also known as the phosphatidic acid pathway, and it is mainly associated with the liver and adipose tissue. All membrane-localized enzymes are coloured dark green in the image. First, dihydroxyacetone phosphate (or glycerone phosphate) from glycolysis is used by the cytosolic enzyme glycerol-3-phosphate dehydrogenase [NAD(+)] to synthesize sn-glycerol 3-phosphate. Second, the mitochondrial outer membrane enzyme glycerol-3-phosphate acyltransferase esterifies an acyl-group to the sn-1 position of sn-glycerol 3-phosphate to form 1-acyl-sn-glycerol 3-phosphate (lysophosphatidic acid or LPA). The next three steps are localized to the endoplasmic reticulum membrane. The enzyme 1-acyl-sn-glycerol-3-phosphate acyltransferase converts LPA into phosphatidic acid (1,2-diacyl-sn-glycerol 3-phosphate) by esterifying an acyl-group to the sn-2 position of the glycerol backbone. Next, magnesium-dependent phosphatidate phosphatase catalyzes the conversion of phosphatidic acid into diacylglycerol. Last, the enzyme diacylglycerol O-acyltransferase synthesizes triacylglycerol from diacylglycerol and a fatty acyl-CoA.

Reactions among these elements:
1. Dihydroxyacetone phosphate + NADH => Glycerol 3-phosphate + NAD; catalysed by Glycerol-3-phosphate dehydrogenase [NAD(+)], cytoplasmic (GPD1)
2. Isodocosanoyl-CoA + Glycerol 3-phosphate => Coenzyme A + LysoPA(i-22:0/0:0); catalysed by Glycerol-3-phosphate acyltransferase (GNPAT)
3. LysoPA(i-22:0/0:0) + Stearoyl-CoA => Coenzyme A + PA(i-22:0/18:0); catalysed by 1-Acyl-sn-glycerol-3-phosphate acyltransferase (AGPAT1)
4. PA(i-22:0/18:0) + Water => DG(i-22:0/18:0/0:0) + Phosphate; catalysed by Phosphatidate phosphatase
5. DG(i-22:0/18:0/0:0) + Octanoyl-CoA => TG(i-22:0/18:0/8:0) + Coenzyme A; catalysed by Diacylglycerol O-acyltransferase

Proteins:
Glycerol-3-phosphate dehydrogenase [NAD(+)], cytoplasmic (GPD1, Q5EA88)

Metabolites:
Coenzyme A; DG(i-22:0/18:0/0:0); Dihydroxyacetone phosphate; Glycerol 3-phosphate; Hydrogen Ion; Isodocosanoyl-CoA; LysoPA(i-22:0/0:0); NAD; NADH; Octanoyl-CoA; PA(i-22:0/18:0); Phosphate; Stearoyl-CoA; TG(i-22:0/18:0/8:0); Water

References:
PMID 16305752, PMID 16276094, PMID 11860120, PMID 19393038, PMID 11827942, PMID 12077321